One subsystem of AGORA2 Escherichia coli O104 H4 str 11 4404, a genome-scale metabolic model of Escherichia coli O104 H4 str 11 4404, version 2.01: 20 reactions and 27 genes.

reaction | equation | compartment | EC | gene rule | PMID
L-aspartate oxidase | L-aspartate + H2O + O2 => Hydrogen peroxide + Ammonium + Oxaloacetate | cytosol | 1.4.3.16 | EUHG_RS19450 or WP_001094498.1 | -
L-aspartate oxidase | L-aspartate + Fumarate => H+ + Iminoaspartate + Succinate | cytosol | 1.4.3.16 | - | -
quinolinate synthase | Dihydroxyacetone phosphate + Iminoaspartate => 2 H2O + phosphate + quinolinate(2-) | cytosol | 4.1.99.- | 1068614.3.4056.peg | -
Nicotinate-Nucleotide Diphosphorylase (Carboxylating) | 2 H+ + 5-Phospho-alpha-D-ribose 1-diphosphate + quinolinate(2-) => CO2 + Nicotinate D-ribonucleotide + Diphosphate | cytosol | 2.4.2.19 | 1068614.3.3412.peg | -
Nicotinate-Nucleotide Adenylyltransferase | ATP + H+ + Nicotinate D-ribonucleotide => Deamino-NAD+ + Diphosphate | cytosol | 2.7.7.1, 2.7.7.18 | 1068614.3.3961.peg | -
NAD synthase (nh3) | ATP + Deamino-NAD+ + Ammonium => AMP + H+ + NAD+ + Diphosphate | cytosol | 6.3.1.5, 6.3.5.1 | 1068614.3.241.peg | -
NAD Synthase (Glutamine-Hydrolysing) | ATP + Deamino-NAD+ + L-glutamine + H2O => AMP + L-glutamate + H+ + NAD+ + Diphosphate | cytosol | 6.3.5.1 | WP_000970109.1 | -
Nicotinate-nucleotide dimethylbenzimidazole phosphoribosyltransferase | 5,6-Dimethylbenzimidazole + Nicotinate D-ribonucleotide => N1-(5-Phospho-alpha-D-ribosyl)-5,6-dimethylbenzimidazole + H+ + Nicotinate | cytosol | 2.4.2.21 | EUHG_RS22405 or WP_001193802.1 | -
NAPRTase | H+ + Nicotinate + 5-Phospho-alpha-D-ribose 1-diphosphate => Nicotinate D-ribonucleotide + Diphosphate | cytosol | 2.4.2.11 | EUHG_RS04765 or WP_001297200.1 | -
Nicotinate D-Ribonucleotide Phosphohydrolase | H2O + Nicotinate D-ribonucleotide => Nicotinate D-ribonucleoside + phosphate | cytosol | 3.1.3.-, 3.1.3.5 | EUHG_RS07145 | -
nucleotide phosphatase | H+ + Nicotinate + alpha-D-Ribose 1-phosphate <=> Nicotinate D-ribonucleoside + phosphate | cytosol | 2.4.2.1 | EUHG_RS09615 or (WP_000084573.1 or WP_000224877.1) | -
L-aspartate oxidase | L-aspartate + O2 => Hydrogen peroxide + H+ + Iminoaspartate | cytosol | 1.4.3.16 | 1068614.3.1200.peg | -
NAD Kinase | ATP + NAD+ => ADP + H+ + NADP+ | cytosol | 2.7.1.23 | EUHG_RS19270 | -
NAD kinase (dTTP) | dTTP + NAD+ => dTDP + H+ + NADP+ | cytosol | 2.7.1.23 | EUHG_RS19270 | -
NADP phosphatase | H2O + NADP+ => NAD+ + phosphate | cytosol | 3.1.3.-, 3.1.3.1, 3.1.3.2 | WP_001299673.1 | -
nicotinamide-nucleotide adenylyltransferase | ATP + H+ + NMN => NAD+ + Diphosphate | cytosol | 2.7.7.1, 2.7.7.18 | EUHG_RS09585 or EUHG_RS06455 | -
NMN phosphatase | ADP + H+ + NMN => ATP + N-Ribosylnicotinamide | cytosol | 3.1.3.2 | EUHG_RS09585 or EUHG_RS09430 | -
Purine-Nucleoside Phosphorylase | phosphate + N-Ribosylnicotinamide <=> H+ + Nicotinamide + alpha-D-Ribose 1-phosphate | cytosol | 2.4.2.-, 2.4.2.1 | EUHG_RS09615 or (WP_000084573.1 or WP_000224877.1) | -
nicotinamidase | H2O + Nicotinamide => Nicotinate + Ammonium | cytosol | 3.5.1.19 | EUHG_RS23890 | -
NAD(P) transhydrogenase (B-specific) | NAD+ + NADPH <=> NADH + NADP+ | cytosol | 1.6.1.1 | (EUHG_RS11890 or WP_001120810.1) or EUHG_RS24965 or (EUHG_RS24970 or WP_000014036.1) | -

Subsystem: NAD metabolism